One subsystem of . (ModelSEED/MicrobiomeNotebooks), a genome-scale metabolic model of Parabacteroides merdae ATCC 43184: 10 reactions and 5 genes.
The model file names no subsystems; reactions are grouped by the subsystem or pathway that their identifiers have in BiGG, VMH, KEGG or MetaCyc, so a group may be only a fragment of its pathway.

- D-Ribulose5-phosphate → Formate + H+ + 3-4-dihydroxy-2-butanone4-phosphate in the cytosol. D-ribulose 5-phosphate formate-lyase (L-3,4-dihydroxybutan-2-one 4-phosphate-forming) (EC 4.1.99.12), encoded by JJMMAK_17325.
- 4--1-D-Ribitylamino-5-aminouracil + 3-4-dihydroxy-2-butanone4-phosphate → 2 H2O + Phosphate + H+ + 6-7-Dimethyl-8--1-D-ribityllumazine in the cytosol. 5-amino-6-(D-ribitylamino)uracil butanedionetransferase (EC 2.5.1.78), encoded by JJMMAK_08765.
- H+ + 2 6-7-Dimethyl-8--1-D-ribityllumazine → Riboflavin + 4--1-D-Ribitylamino-5-aminouracil in the cytosol. 6,7-Dimethyl-8-(1-D-ribityl)lumazine:6,7-dimethyl-8-(1-D-ribityl)lumazine 2,3-butanediyltransferase (EC 2.5.1.9), encoded by JJMMAK_01890.
- ATP + Riboflavin ⇌ ADP + FMN + H+ in the cytosol. ATP:riboflavin 5'-phosphotransferase (EC 2.7.1.26), encoded by JJMMAK_14255.
- ATP + FMN → PPi + FAD in the cytosol. ATP:FMN adenylyltransferase (EC 2.7.7.2), encoded by JJMMAK_14255.
- 3 H2O + GTP → PPi + Formate + 3 H+ + 2,5-Diamino-6-(5'-phosphoribosylamino)-4-pyrimidineone in the cytosol. GTP 7,8-8,9-dihydrolase (diphosphate-forming) (EC 3.5.4.25), encoded by JJMMAK_17325.
- H2O + H+ + 2,5-Diamino-6-(5'-phosphoribosylamino)-4-pyrimidineone → NH3 + 5-Amino-6--5-phosphoribosylaminouracil in the cytosol. 2,5-Diamino-6-hydroxy-4-(5-phosphoribosylamino)-pyrimidine 2-aminohydrolase (EC 3.5.4.26), encoded by JJMMAK_18010.
- NADP + 5-Amino-6--5-phosphoribitylaminouracil ⇌ NADPH + H+ + 5-Amino-6--5-phosphoribosylaminouracil in the cytosol. 5-amino-6-(5-phosphoribitylamino)uracil:NADP+ 1'-oxidoreductase (EC 1.1.1.193), encoded by JJMMAK_18010.
- H2O + H+ + 2,5-diamino-6-ribitylamino-4(3H)-pyrimidinone 5'-phosphate → NH3 + 5-Amino-6--5-phosphoribitylaminouracil in the cytosol. 2,5-diamino-6-ribitylamino-4(3H)-pyrimidinone 5'-phosphate deaminase (EC 3.5.4.-), encoded by JJMMAK_18010.
- H2O + 5-Amino-6--5-phosphoribitylaminouracil → Phosphate + 4--1-D-Ribitylamino-5-aminouracil in the cytosol. pyrimidine phosphatase (EC 3.1.3.-, 3.1.3.104), no gene assigned.

Genes: JJMMAK_17325, JJMMAK_14255, JJMMAK_08765, JJMMAK_01890, JJMMAK_18010

Subsystem: Riboflavin metabolism